Cardiolipin Biosynthesis CL(16:1(9Z)/22:6(4Z,7Z,10Z,13Z,16Z,19Z)/22:6(4Z,7Z,10Z,13Z,16Z,19Z)/22:6(4Z,7Z,10Z,13Z,16Z,19Z)) (SMP0078126, PW079142)

Organism: Bos taurus
Category: Metabolic

Description
Cardiolipin (CL) is an important component of the inner mitochondrial membrane where it constitutes about 20% of the total lipid composition. It is essential for the optimal function of numerous enzymes that are involved in mitochondrial energy metabolism. (Wikipedia) Cardiolipin biosynthesis occurs mainly in the mitochondria, but there also exists an alternative synthesis route for CDP-diacylglycerol that takes place in the endoplasmic reticulum. This second route may supplement this pathway. All membrane-localized enzymes are coloured dark green in the image. First, dihydroxyacetone phosphate (or glycerone phosphate) from glycolysis is used by the cytosolic enzyme glycerol-3-phosphate dehydrogenase [NAD(+)] to synthesize sn-glycerol 3-phosphate. Second, the mitochondrial outer membrane enzyme glycerol-3-phosphate acyltransferase esterifies an acyl-group to the sn-1 position of sn-glycerol 3-phosphate to form 1-acyl-sn-glycerol 3-phosphate (lysophosphatidic acid or LPA). Third, the enzyme 1-acyl-sn-glycerol-3-phosphate acyltransferase converts LPA into phosphatidic acid (PA or 1,2-diacyl-sn-glycerol 3-phosphate) by esterifying an acyl-group to the sn-2 position of the glycerol backbone. PA is then transferred to the inner mitochondrial membrane to continue cardiolipin synthesis. Fourth, magnesium-dependent phosphatidate cytidylyltransferase catalyzes the conversion of PA into CDP-diacylglycerol. Fifth, CDP-diacylglycerol--glycerol-3-phosphate 3-phosphatidyltransferase synthesizes phosphatidylglycerophosphate (PGP). Sixth, phosphatidylglycerophosphatase and protein-tyrosine phosphatase dephosphorylates PGP to form phosphatidylglycerol (PG). Last, cardiolipin synthase catalyzes the synthesis of cardiolipin by transferring a phosphatidyl group from a second CDP-diacylglycerol to PG. It requires a divalent metal cation cofactor.

Proteins
Glycerol-3-phosphate dehydrogenase [NAD(+)], cytoplasmic (GPD1, Q5EA88); Phosphatidate cytidylyltransferase 2 (CDS2, A0JNC1); Dihydroxyacetone phosphate acyltransferase (GNPAT, A4IF87); CDP-diacylglycerol--glycerol-3-phosphate 3-phosphatidyltransferase, mitochondrial (PGS1, Q2KJ28); CRLS1 protein (CRLS1, A5PJS7); Protein tyrosine phosphatase, mitochondrial 1 (PTPMT1, Q2NKZ7); 1-acyl-sn-glycerol-3-phosphate acyltransferase delta (AGPAT4, Q5E9R2)

Metabolites
CDP-DG(16:1(9Z)/22:6(4Z,7Z,10Z,13Z,16Z,19Z)); CDP-DG(22:6(4Z,7Z,10Z,13Z,16Z,19Z)/22:6(4Z,7Z,10Z,13Z,16Z,19Z)); CL(16:1(9Z)/22:6(4Z,7Z,10Z,13Z,16Z,19Z)/22:6(4Z,7Z,10Z,13Z,16Z,19Z)/22:6(4Z,7Z,10Z,13Z,16Z,19Z)); Coenzyme A; Cytidine monophosphate; Cytidine triphosphate; Dihydroxyacetone phosphate; Docosahexaenoyl-CoA; Glycerol 3-phosphate; Hydrogen Ion; LPA(16:1(9Z)/0:0); NAD; NADH; PA(16:1(9Z)/22:6(4Z,7Z,10Z,13Z,16Z,19Z)); PG(16:1(9Z)/22:6(4Z,7Z,10Z,13Z,16Z,19Z)); PGP(16:1(9Z)/22:6(4Z,7Z,10Z,13Z,16Z,19Z)); Palmitoleyl-CoA; Phosphate; Pyrophosphate; Water

Steps
1. NADH + Dihydroxyacetone phosphate + Hydrogen Ion => NAD + Glycerol 3-phosphate; catalysed by Glycerol-3-phosphate dehydrogenase [NAD(+)], cytoplasmic (GPD1)
2. Palmitoleyl-CoA + Glycerol 3-phosphate => Coenzyme A + LPA(16:1(9Z)/0:0); catalysed by Dihydroxyacetone phosphate acyltransferase (GNPAT)
3. Docosahexaenoyl-CoA + LPA(16:1(9Z)/0:0) => Coenzyme A + PA(16:1(9Z)/22:6(4Z,7Z,10Z,13Z,16Z,19Z)); catalysed by 1-acyl-sn-glycerol-3-phosphate acyltransferase delta (AGPAT4)
4. Transport: PA(16:1(9Z)/22:6(4Z,7Z,10Z,13Z,16Z,19Z)) [Mitochondrial Outer Membrane] => PA(16:1(9Z)/22:6(4Z,7Z,10Z,13Z,16Z,19Z)) [Mitochondrial Inner Membrane]
5. PA(16:1(9Z)/22:6(4Z,7Z,10Z,13Z,16Z,19Z)) + Cytidine triphosphate => CDP-DG(16:1(9Z)/22:6(4Z,7Z,10Z,13Z,16Z,19Z)) + Pyrophosphate; catalysed by Phosphatidate cytidylyltransferase 2 (CDS2); EC 2.7.7.41
6. CDP-DG(16:1(9Z)/22:6(4Z,7Z,10Z,13Z,16Z,19Z)) + Glycerol 3-phosphate => PGP(16:1(9Z)/22:6(4Z,7Z,10Z,13Z,16Z,19Z)) + Cytidine monophosphate; catalysed by CDP-diacylglycerol--glycerol-3-phosphate 3-phosphatidyltransferase, mitochondrial (PGS1); EC 2.7.8.5
7. PGP(16:1(9Z)/22:6(4Z,7Z,10Z,13Z,16Z,19Z)) + Water => PG(16:1(9Z)/22:6(4Z,7Z,10Z,13Z,16Z,19Z)) + Phosphate; catalysed by Protein tyrosine phosphatase, mitochondrial 1 (PTPMT1)
8. PG(16:1(9Z)/22:6(4Z,7Z,10Z,13Z,16Z,19Z)) + CDP-DG(22:6(4Z,7Z,10Z,13Z,16Z,19Z)/22:6(4Z,7Z,10Z,13Z,16Z,19Z)) => Cytidine monophosphate + CL(16:1(9Z)/22:6(4Z,7Z,10Z,13Z,16Z,19Z)/22:6(4Z,7Z,10Z,13Z,16Z,19Z)/22:6(4Z,7Z,10Z,13Z,16Z,19Z)); catalysed by CRLS1 protein (CRLS1)

Linked pathways
Glycolysis via Dihydroxyacetone phosphate